Balneolota (hariszaf/metabolic_toy_model): Folate biosynthesis
Organism: an organism or community that the file does not name
13 reactions and 13 genes.
The model file names no subsystems; reactions are grouped by the subsystem or pathway that their identifiers have in BiGG, VMH, KEGG or MetaCyc, so a group may be only a fragment of its pathway.

1. 2-amino-4-hydroxy-6-hydroxymethyl-7,8-dihydropteridine-diphosphate:4-aminobenzoate 2-amino-4-hydroxydihydropteridine-6-methenyltransferase, EC 2.5.1.15
   ABEE + 2-Amino-4-hydroxy-6-hydroxymethyl-7-8-dihydropteridinediphosphate -> PPi + H+ + Dihydropteroate  (cytosol)
   Genes: ENSB:4-vNe4QgGRXf3xV

2. 2-amino-4-hydroxy-6-hydroxymethyl-7,8-dihydropteridine:4-aminobenzoate 2-amino-4-hydroxydihydropteridine-6-methenyltransferase, EC 2.5.1.15
   ABEE + 6-hydroxymethyl dihydropterin <-> H2O + Dihydropteroate  (cytosol)
   Genes: ENSB:4-vNe4QgGRXf3xV

3. 7,8-dihydropteroate:L-glutamate ligase (ADP-forming), EC 6.3.2.12, 6.3.2.17
   ATP + L-Glutamate + Dihydropteroate -> ADP + Phosphate + H+ + Dihydrofolate  (cytosol)
   Genes: ENSB:zeh3G43RnFbp_IK and ENSB:zeh3G43RnFbp_IK

4. 5,6,7,8-tetrahydrobiopterin:NAD+ oxidoreductase, EC 1.5.1.34, 1.6.99.7
   NADH + H+ + Dihydrobiopterin <-> NAD + Tetrahydrobiopterin  (cytosol)
   Genes: ENSB:kM4hZJHHro_Yieb

5. 5,6,7,8-tetrahydrobiopterin:NADP+ oxidoreductase, EC 1.5.1.34
   NADPH + H+ + Dihydrobiopterin <-> NADP + Tetrahydrobiopterin  (cytosol)
   Genes: ENSB:kM4hZJHHro_Yieb

6. chorismate:L-glutamine aminotransferase, EC 2.6.1.85
   L-Glutamine + Chorismate <-> L-Glutamate + ADC  (cytosol)
   Genes: ENSB:A9BGqE2RWKVqmD9

7. Tetrahydrofolate:L-glutamate gamma-ligase (ADP-forming), EC 6.3.2.17
   ATP + L-Glutamate + Tetrahydrofolate -> ADP + Phosphate + H+ + THF-L-glutamate  (cytosol)
   Genes: ENSB:zeh3G43RnFbp_IK

8. GTP 8,9-hydrolase, EC 3.5.4.16
   H2O + GTP -> Formamidopyrimidine nucleoside triphosphate  (cytosol)
   Genes: ENSB:BZggPvOQL0Uezwy or ENSB:UHj6FwNEZWQVj1z

9. formamidopyrimidine nucleoside triphosphate amidohydrolase, EC 3.5.4.16
   H2O + Formamidopyrimidine nucleoside triphosphate <-> Formate + H+ + 2,5-Diaminopyrimidine nucleoside triphosphate  (cytosol)
   Genes: ENSB:BZggPvOQL0Uezwy or ENSB:UHj6FwNEZWQVj1z

10. 2,5-Diaminopyrimidine nucleoside triphosphate mutase, EC 3.5.4.16
   2,5-Diaminopyrimidine nucleoside triphosphate <-> 2,5-Diamino-6-(5'-triphosphoryl-3',4'-trihydroxy-2'-oxopentyl)- amino-4-oxopyrimidine  (cytosol)
   Genes: ENSB:UHj6FwNEZWQVj1z or ENSB:BZggPvOQL0Uezwy

11. 2-Amino-4-hydroxy-6-(erythro-1,2,3-trihydroxypropyl) dihydropteridine triphosphate hydrolase, EC 3.5.4.16
   2,5-Diamino-6-(5'-triphosphoryl-3',4'-trihydroxy-2'-oxopentyl)- amino-4-oxopyrimidine -> H2O + 7,8-Dihydroneopterin 3'-triphosphate  (cytosol)
   Genes: ENSB:UHj6FwNEZWQVj1z or ENSB:BZggPvOQL0Uezwy or ENSB:5zOAGcZfYo5Jf2d

12. 2-amino-4-hydroxy-6-(erythro-1,2,3-trihydroxypropyl) dihydropteridine triphosphate lyase, EC 4.2.3.12
   7,8-Dihydroneopterin 3'-triphosphate <-> Triphosphate + 6-Pyruvoyltetrahydropterin  (cytosol)
   Genes: ENSB:VQ_dmSEi-wp_PWM

13. 2-Amino-4-hydroxy-6-(erythro-1,2,3-trihydroxypropyl) dihydropteridine triphosphate phosphohydrolase (alkaline optimum), EC 3.1.3.1
   3 H2O + 7,8-Dihydroneopterin 3'-triphosphate -> 3 Phosphate + 3 H+ + Dihydroneopterin  (cytosol)
   Genes: ENSB:EBBCkglMV5t8eIF or ENSB:jmyqIRzm4YnAbQk or ENSB:FyEmJS507xug1ep or ENSB:Hho1o4vbHSsJRMm or ENSB:e9rdgY1veRbWvEN